One subsystem of P1_A2 (Mvgnu/glyclact), a genome-scale metabolic model of an organism or community that the file does not name: 38 reactions and 45 genes.
The model file names no subsystems; reactions are grouped by the subsystem or pathway that their identifiers have in BiGG, VMH, KEGG or MetaCyc, so a group may be only a fragment of its pathway.

reaction | equation | compartment | EC | gene rule | PMID
D-alanine-D-alanine dipeptidase | D-Alanyl-D-alanine + H2O => 2 D-Alanine | cytosol | 3.4.13.22 | AJJDEDNH_02664 | -
Murein D,D-endopeptidase (murein3px4p) (periplasm) | H2O + Two disacharide linked murein units, tripeptide crosslinked tetrapeptide (A2pm->D-ala) (middle of chain) => Two linked disacharide tetrapeptide and tripeptide murein units (uncrosslinked, middle of chain) | periplasm | - | AJJDEDNH_00549 or AJJDEDNH_01059 or AJJDEDNH_02333 or AJJDEDNH_02387 or AJJDEDNH_02531 or AJJDEDNH_03115 or AJJDEDNH_04635 | -
Murein lytic transglycosylase (murein4p3p) (periplasm) | Two linked disacharide tetrapeptide and tripeptide murein units (uncrosslinked, middle of chain) => N-Acetyl-D-glucosamine(anhydrous)N-Acetylmuramyl-tripeptide + N-Acetyl-D-glucosamine(anhydrous)N-Acetylmuramyl-tetrapeptide | periplasm | - | AJJDEDNH_00487 or AJJDEDNH_00865 or AJJDEDNH_01615 or AJJDEDNH_03329 or AJJDEDNH_03482 or AJJDEDNH_03791 or AJJDEDNH_03968 or AJJDEDNH_04018 | -
N-Acetyl-D-glucosamine(anhydrous)N-Acetylmuramyl-tripeptide amidase (periplasm) | N-Acetyl-D-glucosamine(anhydrous)N-Acetylmuramyl-tripeptide + H2O => L-alanine-D-glutamate-meso-2,6-diaminoheptanedioate + N-Acetyl-D-glucosamine(anhydrous)N-Acetylmuramic acid | periplasm | - | AJJDEDNH_01369 or AJJDEDNH_02296 or AJJDEDNH_03853 or AJJDEDNH_04157 | -
Tripeptide (LalaDgluMdap) transport via ABC system (periplasm) | L-alanine-D-glutamate-meso-2,6-diaminoheptanedioate [periplasm] + ATP [cytosol] + H2O [cytosol] => L-alanine-D-glutamate-meso-2,6-diaminoheptanedioate [cytosol] + ADP [cytosol] + H+ [cytosol] + Phosphate [cytosol] | several | - | (AJJDEDNH_02389 and AJJDEDNH_02390 and AJJDEDNH_02391 and AJJDEDNH_02392) or (AJJDEDNH_02809 and AJJDEDNH_02885 and AJJDEDNH_02886 and AJJDEDNH_02887 and AJJDEDNH_02888) or (AJJDEDNH_02885 and AJJDEDNH_02886 and AJJDEDNH_02887 and AJJDEDNH_02888 and AJJDEDNH_02889) | -
L-alanyl-gamma-D-glutamyl-meso-diaminopimelate hydrolase | L-alanine-D-glutamate-meso-2,6-diaminoheptanedioate + H2O => Meso-2,6-Diaminoheptanedioate + L-alanine-D-glutamate | cytosol | - | AJJDEDNH_02810 | -
L-alanyl-gamma-glutamate epimerase | L-alanine-D-glutamate <=> L-alanine-L-glutamate | cytosol | 5.1.1.20 | AJJDEDNH_02811 | -
L-alanyl-gamma-L-glutamate peptidase | L-alanine-L-glutamate + H2O => L-Alanine + L-Glutamate | cytosol | 3.4.13.18 | AJJDEDNH_00939 | -
UDP-N-acetylmuramate:L-alanyl-gamma-D-glutamyl-meso-diaminopimelate ligase | L-alanine-D-glutamate-meso-2,6-diaminoheptanedioate + ATP + UDP-N-acetylmuramate => ADP + H+ + Phosphate + UDP-N-acetylmuramoyl-L-alanyl-D-gamma-glutamyl-meso-2,6-diaminopimelate | cytosol | - | AJJDEDNH_01436 | -
GlcNAc-anhMurNAc transport in via proton symport (periplasm) | N-Acetyl-D-glucosamine(anhydrous)N-Acetylmuramic acid [periplasm] + H+ [periplasm] => N-Acetyl-D-glucosamine(anhydrous)N-Acetylmuramic acid [cytosol] + H+ [cytosol] | several | - | AJJDEDNH_01128 | -
N-Acetyl-D-glucosamine(anhydrous)N-Acetylmuramyl beta -1,4-N-acetylglucosaminidase | N-Acetyl-D-glucosamine(anhydrous)N-Acetylmuramic acid + H2O => N-Acetyl-D-glucosamine + 1,6-anhydrous-N-Acetylmuramate | cytosol | - | AJJDEDNH_00513 | -
N-acetylglucosamine kinase | N-Acetyl-D-glucosamine + ATP => N-Acetyl-D-glucosamine 6-phosphate + ADP + H+ | cytosol | 2.7.1.59 | AJJDEDNH_00526 | -
1,6-anhydrous-N-Acetylmuramate kinase | 1,6-anhydrous-N-Acetylmuramate + ATP + H2O => N-acetylmuramate 6-phosphate + ADP + H+ | cytosol | - | AJJDEDNH_04649 | -
GlcNAc-anhMurNAc tripeptide transport in via proton symport (periplasm) | N-Acetyl-D-glucosamine(anhydrous)N-Acetylmuramyl-tripeptide [periplasm] + H+ [periplasm] => N-Acetyl-D-glucosamine(anhydrous)N-Acetylmuramyl-tripeptide [cytosol] + H+ [cytosol] | several | - | AJJDEDNH_01128 | -
N-Acetyl-D-glucosamine(anhydrous)N-Acetylmuramyl-tripeptide amidase | N-Acetyl-D-glucosamine(anhydrous)N-Acetylmuramyl-tripeptide + H2O => L-alanine-D-glutamate-meso-2,6-diaminoheptanedioate + N-Acetyl-D-glucosamine(anhydrous)N-Acetylmuramic acid | cytosol | - | AJJDEDNH_01738 | -
N-Acetyl-D-glucosamine(anhydrous)N-Acetylmuramyl-tripeptide beta -1,4-N-acetylglucosaminidase | N-Acetyl-D-glucosamine(anhydrous)N-Acetylmuramyl-tripeptide + H2O => N-Acetyl-D-glucosamine + 1,6-anhydrous-N-Acetylmuramyl-tripeptide | cytosol | - | AJJDEDNH_00513 | -
Anhydrous-N-Acetylmuramyl-tripeptide amidase | 1,6-anhydrous-N-Acetylmuramyl-tripeptide + H2O => L-alanine-D-glutamate-meso-2,6-diaminoheptanedioate + 1,6-anhydrous-N-Acetylmuramate | cytosol | - | AJJDEDNH_01738 | -
N-Acetyl-D-glucosamine(anhydrous)N-Acetylmuramyl-tetrapeptide amidase (periplasm) | N-Acetyl-D-glucosamine(anhydrous)N-Acetylmuramyl-tetrapeptide + H2O => L-alanine-D-glutamate-meso-2,6-diaminoheptanedioate-D-alanine + N-Acetyl-D-glucosamine(anhydrous)N-Acetylmuramic acid | periplasm | - | AJJDEDNH_01369 or AJJDEDNH_02296 or AJJDEDNH_03853 or AJJDEDNH_04157 | -
Tetrapeptide L,D-carboxypeptidase (periplasm) | L-alanine-D-glutamate-meso-2,6-diaminoheptanedioate-D-alanine + H2O => L-alanine-D-glutamate-meso-2,6-diaminoheptanedioate + D-Alanine | periplasm | - | AJJDEDNH_02387 | -
Tetrapeptide (LalaDgluMdapDala) transport via ABC system (periplasm) | L-alanine-D-glutamate-meso-2,6-diaminoheptanedioate-D-alanine [periplasm] + ATP [cytosol] + H2O [cytosol] => L-alanine-D-glutamate-meso-2,6-diaminoheptanedioate-D-alanine [cytosol] + ADP [cytosol] + H+ [cytosol] + Phosphate [cytosol] | several | - | (AJJDEDNH_02389 and AJJDEDNH_02390 and AJJDEDNH_02391 and AJJDEDNH_02392) or (AJJDEDNH_02885 and AJJDEDNH_02886 and AJJDEDNH_02887 and AJJDEDNH_02888) or (AJJDEDNH_02885 and AJJDEDNH_02886 and AJJDEDNH_02887 and AJJDEDNH_02888 and AJJDEDNH_02889) | -
Tetrapeptide L,D-carboxypeptidase | L-alanine-D-glutamate-meso-2,6-diaminoheptanedioate-D-alanine + H2O => L-alanine-D-glutamate-meso-2,6-diaminoheptanedioate + D-Alanine | cytosol | - | AJJDEDNH_03790 | -
UDP-N-acetylmuramate:L-alanyl-gamma-D-glutamyl-meso-diaminopimelate-D-alanine ligase | L-alanine-D-glutamate-meso-2,6-diaminoheptanedioate-D-alanine + ATP + UDP-N-acetylmuramate => ADP + H+ + Phosphate + UDP-N-acetylmuramoyl-L-alanyl-D-gamma-glutamyl-meso-2,6-diaminopimelate-D-alanine | cytosol | - | AJJDEDNH_01436 | -
UDP-N-acetylmuramoyl-L-alanyl-D-gamma-glutamyl-meso-2,6-diaminopimelate-D-alanine L,D-carboxypeptidase | H2O + UDP-N-acetylmuramoyl-L-alanyl-D-gamma-glutamyl-meso-2,6-diaminopimelate-D-alanine => D-Alanine + UDP-N-acetylmuramoyl-L-alanyl-D-gamma-glutamyl-meso-2,6-diaminopimelate | cytosol | - | AJJDEDNH_03790 | -
N-Acetyl-D-glucosamine(anhydrous)N-Acetylmuramyl-tetrapeptide L,D-carboxypeptidase (periplasmic) | N-Acetyl-D-glucosamine(anhydrous)N-Acetylmuramyl-tetrapeptide + H2O => D-Alanine + N-Acetyl-D-glucosamine(anhydrous)N-Acetylmuramyl-tripeptide | periplasm | - | AJJDEDNH_02387 | -
GlcNAc-anhMurNAc tetrapeptide transport in via proton symport (periplasm) | N-Acetyl-D-glucosamine(anhydrous)N-Acetylmuramyl-tetrapeptide [periplasm] + H+ [periplasm] => N-Acetyl-D-glucosamine(anhydrous)N-Acetylmuramyl-tetrapeptide [cytosol] + H+ [cytosol] | several | - | AJJDEDNH_01128 | -
N-Acetyl-D-glucosamine(anhydrous)N-Acetylmuramyl-tetrapeptide amidase | N-Acetyl-D-glucosamine(anhydrous)N-Acetylmuramyl-tetrapeptide + H2O => L-alanine-D-glutamate-meso-2,6-diaminoheptanedioate-D-alanine + N-Acetyl-D-glucosamine(anhydrous)N-Acetylmuramic acid | cytosol | - | AJJDEDNH_01738 | -
N-Acetyl-D-glucosamine(anhydrous)N-Acetylmuramyl-tetrapeptide L,D-carboxypeptidase | N-Acetyl-D-glucosamine(anhydrous)N-Acetylmuramyl-tetrapeptide + H2O => D-Alanine + N-Acetyl-D-glucosamine(anhydrous)N-Acetylmuramyl-tripeptide | cytosol | - | AJJDEDNH_03790 | -
N-Acetyl-D-glucosamine(anhydrous)N-Acetylmuramyl-tetrapeptide beta -1,4-N-acetylglucosaminidase | N-Acetyl-D-glucosamine(anhydrous)N-Acetylmuramyl-tetrapeptide + H2O => N-Acetyl-D-glucosamine + 1,6-anhydrous-N-Acetylmuramyl-tetrapeptide | cytosol | - | AJJDEDNH_00513 | -
Anhydrous-N-Acetylmuramyl-tetrapeptide amidase | 1,6-anhydrous-N-Acetylmuramyl-tetrapeptide + H2O => L-alanine-D-glutamate-meso-2,6-diaminoheptanedioate-D-alanine + 1,6-anhydrous-N-Acetylmuramate | cytosol | - | AJJDEDNH_01738 | -
Anhydrous-N-Acetylmuramyl-tetrapeptide L,D-carboxypeptidase | 1,6-anhydrous-N-Acetylmuramyl-tetrapeptide + H2O => D-Alanine + 1,6-anhydrous-N-Acetylmuramyl-tripeptide | cytosol | - | AJJDEDNH_03790 | -
Murein D,D-endopeptidase (murein5px4p) (periplasm) | H2O + Two disacharide linked murein units, pentapeptide crosslinked tetrapeptide (A2pm->D-ala) (middle of chain) => Two linked disacharide pentapeptide and tetrapeptide murein units (uncrosslinked, middle of chain) | periplasm | - | AJJDEDNH_00549 or AJJDEDNH_01059 or AJJDEDNH_02333 or AJJDEDNH_02387 or AJJDEDNH_02531 or AJJDEDNH_03115 or AJJDEDNH_04635 | -
Murein D,D-endopeptidase (murein4px4px4p) (periplasm) | H2O + Three disacharide linked murein units (tetrapeptide crosslinked tetrapeptide (A2pm->D-ala) & tetrapeptide corsslinked tetrapeptide (A2pm->D-ala)) (middle of chain) => Three disacharide linked murein units (tetrapeptide crosslinked tetrapeptide (A2pm->D-ala), one uncrosslinked tetrapaptide) (middle of chain) | periplasm | - | AJJDEDNH_00549 or AJJDEDNH_01059 or AJJDEDNH_02333 or AJJDEDNH_02387 or AJJDEDNH_02531 or AJJDEDNH_03115 or AJJDEDNH_04635 | -
Murein lytic transglycosylase (murein4px4p4p) (periplasm) | Three disacharide linked murein units (tetrapeptide crosslinked tetrapeptide (A2pm->D-ala), one uncrosslinked tetrapaptide) (middle of chain) => N-Acetyl-D-glucosamine(anhydrous)N-Acetylmuramyl-tetrapeptide + Two disacharide linked murein units, tetrapeptide corsslinked tetrapeptide (A2pm->D-ala) (middle of chain) | periplasm | - | AJJDEDNH_00487 or AJJDEDNH_00865 or AJJDEDNH_01615 or AJJDEDNH_03329 or AJJDEDNH_03482 or AJJDEDNH_03791 or AJJDEDNH_03968 or AJJDEDNH_04018 | -
Murein D,D-endopeptidase (murein4px4p) (periplasm) | H2O + Two disacharide linked murein units, tetrapeptide corsslinked tetrapeptide (A2pm->D-ala) (middle of chain) => Two linked disacharide tetrapeptide murein units (uncrosslinked, middle of chain) | periplasm | - | AJJDEDNH_00549 or AJJDEDNH_01059 or AJJDEDNH_02333 or AJJDEDNH_02387 or AJJDEDNH_02531 or AJJDEDNH_03115 or AJJDEDNH_04635 | -
Murein lytic transglycosylase (murein4p4p) (periplasm) | Two linked disacharide tetrapeptide murein units (uncrosslinked, middle of chain) => 2 N-Acetyl-D-glucosamine(anhydrous)N-Acetylmuramyl-tetrapeptide | periplasm | - | AJJDEDNH_00487 or AJJDEDNH_00865 or AJJDEDNH_01615 or AJJDEDNH_03329 or AJJDEDNH_03482 or AJJDEDNH_03791 or AJJDEDNH_03968 or AJJDEDNH_04018 | -
Murein L,D-endopeptidase (murein3px3p) (periplasm) | H2O + Two disacharide linked murein units, tripeptide crosslinked tripeptide (A2pm->A2pm) (middle of chain) => Two linked disacharide tripeptide murein units (uncrosslinked, middle of chain) | periplasm | - | AJJDEDNH_00634 or AJJDEDNH_02004 or AJJDEDNH_02531 or AJJDEDNH_03411 or AJJDEDNH_03895 or AJJDEDNH_04095 | -
Murein lytic transglycosylase (murein3p3p) (periplasm) | Two linked disacharide tripeptide murein units (uncrosslinked, middle of chain) => 2 N-Acetyl-D-glucosamine(anhydrous)N-Acetylmuramyl-tripeptide | periplasm | - | AJJDEDNH_00487 or AJJDEDNH_00865 or AJJDEDNH_01615 or AJJDEDNH_03329 or AJJDEDNH_03482 or AJJDEDNH_03791 or AJJDEDNH_03968 or AJJDEDNH_04018 | -
Murein L,D-endopeptidase (murein5px3p) (periplasm) | H2O + Two disacharide linked murein units, pentapeptide corsslinked tripeptide (A2pm->A2pm) (middle of chain) => Two linked disacharide pentapeptide and tripeptide murein units (uncrosslinked, middle of chain) | periplasm | - | AJJDEDNH_00634 or AJJDEDNH_02004 or AJJDEDNH_02531 or AJJDEDNH_03411 or AJJDEDNH_03895 or AJJDEDNH_04095 | -

Genes: AJJDEDNH_02389, AJJDEDNH_02390, AJJDEDNH_02391, AJJDEDNH_02392, AJJDEDNH_02809, AJJDEDNH_02885, AJJDEDNH_02886, AJJDEDNH_02887, AJJDEDNH_02888, AJJDEDNH_02889, AJJDEDNH_03790, AJJDEDNH_02387, AJJDEDNH_00526, AJJDEDNH_01738, AJJDEDNH_01369, AJJDEDNH_02296, AJJDEDNH_03853, AJJDEDNH_04157, AJJDEDNH_00513, AJJDEDNH_01128, AJJDEDNH_02664, AJJDEDNH_02811, AJJDEDNH_04649, AJJDEDNH_02810, AJJDEDNH_00939, AJJDEDNH_00549, AJJDEDNH_01059, AJJDEDNH_02333, AJJDEDNH_02531, AJJDEDNH_03115, AJJDEDNH_04635, AJJDEDNH_00634, AJJDEDNH_02004, AJJDEDNH_03411, AJJDEDNH_03895, AJJDEDNH_04095, AJJDEDNH_00487, AJJDEDNH_00865, AJJDEDNH_01615, AJJDEDNH_03329, AJJDEDNH_03482, AJJDEDNH_03791, AJJDEDNH_03968, AJJDEDNH_04018, AJJDEDNH_01436

Subsystem: Murein Recycling